Pathway: Degradation of aromatic compounds - Candidatus Nitrotoga sp. AM1P
KEGG pathway nim01220
Organism: Candidatus Nitrotoga sp. AM1P (Prokaryotes > Bacteria > Betaproteobacteria > Nitrotoga)
Projected from a reference pathway through KEGG orthologs, so not all of it need apply to this organism.
Class: Pathway map

[Reactions]
* 2-Hydroxymuconate <=> gamma-Oxalocrotonate (R03966, EC 5.3.2.6). Catalysed by 4-oxalocrotonate tautomerase: W01_24900.
* 2-Hydroxy-5-methyl-cis,cis-muconate <=> 2-Oxo-5-methyl-cis-muconate (R05389, EC 5.3.2.6). Catalysed by 4-oxalocrotonate tautomerase: W01_24900.
* trans-Cinnamate => cis-3-(3-Carboxyethenyl)-3,5-cyclohexadiene-1,2-diol. trans-Cinnamate + Oxygen + NADH + H+ <=> cis-3-(3-Carboxyethenyl)-3,5-cyclohexadiene-1,2-diol + NAD+ (R06783, EC 1.14.12.19). Catalysed by 3-phenylpropionate/trans-cinnamate dioxygenase ferredoxin reductase component: W01_11750; 3-phenylpropionate/trans-cinnamate dioxygenase ferredoxin component: bedB (W01_23310).
* Phenol => 4-Hydroxybenzoate. 4-Hydroxybenzoate <=> Phenol + CO2 (R01238, EC 4.1.1.61). Catalysed by flavin prenyltransferase: ubiX (W01_18880).
* Phenylpropanoate => cis-3-(Carboxy-ethyl)-3,5-cyclo-hexadiene-1,2-diol. Phenylpropanoate + Oxygen + NADH + H+ <=> cis-3-(Carboxy-ethyl)-3,5-cyclo-hexadiene-1,2-diol + NAD+ (R06782, EC 1.14.12.19). Catalysed by 3-phenylpropionate/trans-cinnamate dioxygenase ferredoxin reductase component: W01_11750; 3-phenylpropionate/trans-cinnamate dioxygenase ferredoxin component: bedB.
* 1-Hydroxymethylnaphthalene => 1-Naphthaldehyde. 1-Hydroxymethylnaphthalene + NAD+ <=> 1-Naphthaldehyde + NADH + H+ (R06917, EC 1.1.1.1). Catalysed by S-(hydroxymethyl)glutathione dehydrogenase / alcohol dehydrogenase: W01_04540.
* (2-Naphthyl)methanol => 2-Naphthaldehyde. (2-Naphthyl)methanol + NAD+ <=> 2-Naphthaldehyde + NADH + H+ (R06927, EC 1.1.1.1). Catalysed by S-(hydroxymethyl)glutathione dehydrogenase / alcohol dehydrogenase: W01_04540.
